guanine and guanosine salvage II in an organism or community that the file does not name
Subsystem of GCA_000742135.1 (dienerlab/2026_strain_course), a genome-scale metabolic model of an organism or community that the file does not name. It holds 19 reactions and 5 genes.

1. Adenosine ribohydrolase, EC 3.2.2.1
   H2O + Adenosine => Adenine + D-Ribose  (cytosol)
   Genes: KN046818_1_2333 or KN046818_1_481

2. Xanthosine ribohydrolase, EC 3.2.2.1
   H2O + Xanthosine <=> D-Ribose + XAN  (cytosol)
   Genes: KN046818_1_2333 or KN046818_1_481

3. N-D-ribosylpurine ribohydrolase, EC 3.2.2.1
   H2O + Nebularine <=> D-Ribose + Purine  (cytosol)
   Genes: KN046818_1_2333 or KN046818_1_481

4. N-D-ribosylpurine ribohydrolase, EC 3.2.2.1
   H2O + Nebularine <=> Purine + beta-D-Ribofuranose  (cytosol)
   Genes: KN046818_1_2333 or KN046818_1_481

5. Adenosine ribohydrolase, EC 3.2.2.1
   H2O + Adenosine <=> Adenine + beta-D-Ribofuranose  (cytosol)
   Genes: KN046818_1_2333 or KN046818_1_481

6. AMP:diphosphate phospho-D-ribosyltransferase, EC 2.4.2.7
   Adenine + PRPP => PPi + H+ + AMP  (cytosol)
   Genes: KN046818_1_590 or KN046818_1_700 or KN046818_1_927

7. Guanosine ribohydrolase, EC 3.2.2.1
   H2O + Guanosine <=> Guanine + beta-D-Ribofuranose  (cytosol)
   Genes: KN046818_1_2333 or KN046818_1_481

8. GMP:diphosphate 5-phospho-alpha-D-ribosyltransferase, EC 2.4.2.7
   PRPP + Guanine => PPi + H+ + GMP  (cytosol)
   Genes: KN046818_1_590 or KN046818_1_700 or KN046818_1_927

9. Inosine ribohydrolase, EC 3.2.2.1
   H2O + Inosine <=> HYXN + beta-D-Ribofuranose  (cytosol)
   Genes: KN046818_1_2333 or KN046818_1_481

10. IMP:diphosphate phospho-D-ribosyltransferase, EC 2.4.2.8
   PRPP + HYXN => PPi + H+ + IMP  (cytosol)
   Genes: KN046818_1_590 or KN046818_1_700

11. Xanthosine ribohydrolase, EC 3.2.2.1
   H2O + Xanthosine <=> XAN + beta-D-Ribofuranose  (cytosol)
   Genes: KN046818_1_2333 or KN046818_1_481

12. XMP:pyrophosphate phosphoribosyltransferase, EC 2.4.2.8
   PRPP + XAN => PPi + H+ + XMP  (cytosol)
   Genes: KN046818_1_590 or KN046818_1_700

13. N-Ribosylnicotinamide ribohydrolase, EC 3.2.2.1
   H2O + N-Ribosylnicotinamide => H+ + D-Ribose + Nicotinamide  (cytosol)
   Genes: KN046818_1_2333 or KN046818_1_481

14. Guanosine ribohydrolase, EC 3.2.2.1
   H2O + Guanosine => D-Ribose + Guanine  (cytosol)
   Genes: KN046818_1_2333 or KN046818_1_481

15. Inosine ribohydrolase, EC 3.2.2.1
   H2O + Inosine => D-Ribose + HYXN  (cytosol)
   Genes: KN046818_1_2333 or KN046818_1_481

16. 6-thioinosine 5'-monophosphate:diphosphate phospho-D-ribosyltransferase, EC 2.4.2.8
   PRPP + Mercaptopurine <=> PPi + 6-Thioinosine 5'-monophosphate  (cytosol)
   Genes: KN046818_1_590 or KN046818_1_700

17. 6-methylthiopurine 5'-monophosphate ribonucleotide:diphosphate phospho-D-ribosyltransferase, EC 2.4.2.8
   PRPP + 6-Methylmercaptopurine => PPi + 6-Methylthioinosine-5'-monophosphate  (cytosol)
   Genes: KN046818_1_590 or KN046818_1_700

18. 6-thioguanosine monophosphate:diphosphate phospho-D-ribosyltransferase, EC 2.4.2.8
   PRPP + Thioguanine <=> PPi + 6-Thioguanosine monophosphate  (cytosol)
   Genes: KN046818_1_590 or KN046818_1_700

19. N-ribosylnicotinamide ribohydrolase, EC 3.2.2.1
   H2O + N-Ribosylnicotinamide => H+ + Nicotinamide + beta-D-Ribofuranose  (cytosol)
   Genes: KN046818_1_2333 or KN046818_1_481

Genes: KN046818_1_590, KN046818_1_700, KN046818_1_927, KN046818_1_2333, KN046818_1_481